Vitamin B6 metabolism - Campylobacter jejuni 4031
KEGG pathway cjx00750
Organism: Campylobacter jejuni 4031 (Prokaryotes > Bacteria > Campylobacterota > Campylobacter)
Genes are placed on KEGG's reference pathway by orthology. The organism may not use every step.
Only part of this genome's gene assignments is listed here.
Class: Metabolism > Metabolism of cofactors and vitamins

Pyridoxal phosphate biosynthesis, erythrose-4P => pyridoxal-P (module M00124, partly present):
1) D-Erythrose 4-phosphate <=> 4-Phospho-D-erythronate. Reaction R01825.
2) 4-Phospho-D-erythronate <=> 2-Oxo-3-hydroxy-4-phosphobutanoate. Reaction R04210.
3) 2-Oxo-3-hydroxy-4-phosphobutanoate <=> O-Phospho-4-hydroxy-L-threonine. O-Phospho-4-hydroxy-L-threonine + 2-Oxoglutarate <=> 2-Oxo-3-hydroxy-4-phosphobutanoate + L-Glutamate (R05085, EC 2.6.1.52). Catalysed by phosphoserine aminotransferase: BN867_03010.
4) O-Phospho-4-hydroxy-L-threonine => 2-Amino-3-oxo-4-phosphonooxybutyrate. O-Phospho-4-hydroxy-L-threonine + NAD+ <=> 2-Amino-3-oxo-4-phosphonooxybutyrate + NADH + H+ (R05681, EC 1.1.1.262). Catalysed by 4-hydroxythreonine-4-phosphate dehydrogenase: BN867_12320.
5) 2-Amino-3-oxo-4-phosphonooxybutyrate => 3-Amino-2-oxopropyl phosphate. 2-Amino-3-oxo-4-phosphonooxybutyrate <=> 3-Amino-2-oxopropyl phosphate + CO2 (R07406, EC 1.1.1.262). Catalysed by 4-hydroxythreonine-4-phosphate dehydrogenase: BN867_12320.
6) 3-Amino-2-oxopropyl phosphate => Pyridoxine phosphate. 3-Amino-2-oxopropyl phosphate + 1-Deoxy-D-xylulose 5-phosphate <=> Pyridoxine phosphate + Orthophosphate + 2 H2O (R05838, EC 2.6.99.2). Catalysed by pyridoxine 5-phosphate synthase: BN867_12310.
7) Pyridoxine phosphate => Pyridoxal phosphate. Reaction R00278.

Further reactions:
- O-Phospho-4-hydroxy-L-threonine => 4-Hydroxy-L-threonine. O-Phospho-4-hydroxy-L-threonine + H2O <=> 4-Hydroxy-L-threonine + Orthophosphate (R05086, EC 4.2.3.1). Catalysed by threonine synthase: BN867_08130.
